Glutathione metabolism in Limosilactobacillus reuteri
Subsystem of Lactobacillus reuteri strain 111b (Tjmoutinho/Lactobacillus), a genome-scale metabolic model of Limosilactobacillus reuteri. It holds 4 reactions and 5 genes.
The model file names no subsystems; reactions are grouped by the subsystem or pathway that their identifiers have in BiGG, VMH, KEGG or MetaCyc, so a group may be only a fragment of its pathway.

1. L-cysteinylglycine dipeptidase (rxn00650_c), EC 3.4.11.1, 3.4.11.2, 3.4.11.23
   H2O + Cys-Gly <=> Glycine + L-Cysteine  (cytosol)
   Genes: 1598_._333_._peg_._18 or 1598_._333_._peg_._1643

2. L-Glutamate:L-cysteine gamma-ligase (ADP-forming) (rxn00646_c), EC 6.3.2.2
   ATP + L-Glutamate + L-Cysteine => ADP + Phosphate + H+ + gamma-Glutamylcysteine  (cytosol)
   Genes: 1598_._333_._peg_._28 or 1598_._333_._peg_._529

3. glutathione gamma-glutamylaminopeptidase (rxn00350_c), EC 2.3.2.2, 3.4.19.13
   L-Glutamate + Cys-Gly => H2O + GSH  (cytosol)

4. Thiosulfate:thiol sulfurtransferase (rxn06060_c), EC 2.8.1.3
   2 GSH + H2S2O3 <=> H+ + Sulfite + Oxidized glutathione + H2S  (cytosol)
   Genes: 1598_._333_._peg_._788

Genes: 1598_._333_._peg_._28, 1598_._333_._peg_._529, 1598_._333_._peg_._18, 1598_._333_._peg_._1643, 1598_._333_._peg_._788